pfal_Ook (Chenmengpin/computational-biology): Nicotinate and Nicotinamide metabolism
Organism: Plasmodium falciparum 3D7
7 reactions and 6 genes.

1. NMN synthetase, EC 2.4.2.12
   H+ + Nicotinamide + 5-Phospho-alpha-D-ribose1-diphosphate => NMN + Diphosphate  (cytosol)

2. nicotinamidase, reversible
   H2O + Nicotinamide <=> Nicotinate + Ammonium  (cytosol)
   Genes: Nico

3. nicotinic acid mononucleotide pyrophosphorylase, EC 6.3.4.21
   ATP + H2O + Nicotinate + 5-Phospho-alpha-D-ribose1-diphosphate => ADP + NicotinateD-ribonucleotide + Phosphate + Diphosphate  (cytosol)
   Genes: NAPRT

4. nicotinate-nucleotide adenylyltransferase
   ATP + H+ + NicotinateD-ribonucleotide => Deamino-NAD+ + Diphosphate  (cytosol)
   Genes: NMNAT

5. NAD synthase (glutamine-hydrolysing), EC 6.3.5.1
   ATP + Deamino-NAD+ + L-Glutamine + H2O => AMP + L-Glutamate + H+ + Nicotinamideadeninedinucleotide + Diphosphate  (cytosol)
   Genes: NADSYN

6. NAD kinase, EC 2.7.1.23
   ATP + Nicotinamideadeninedinucleotide => ADP + H+ + Nicotinamideadeninedinucleotidephosphate  (cytosol)
   Genes: PF3D7_0913300

7. NAD(P) transhydrogenase, EC 1.6.1.2, 1.6.1.5
   H+ [cytosol] + Nicotinamideadeninedinucleotide-reduced [mitochondria] + Nicotinamideadeninedinucleotidephosphate [mitochondria] <=> H+ [mitochondria] + Nicotinamideadeninedinucleotide [mitochondria] + Nicotinamideadeninedinucleotidephosphate-reduced [mitochondria]
   Genes: NTH